Pathway: Riboflavin metabolism - Enterococcus faecium DO
KEGG pathway efu00740
Organism: Enterococcus faecium DO (Prokaryotes > Bacteria > Bacilli > Enterococcus)
Genes are placed on KEGG's reference pathway by orthology. The organism may not use every step.
Class: Metabolism > Metabolism of cofactors and vitamins

## Reactions
5-Amino-6-(5'-phospho-D-ribitylamino)uracil => 5-Amino-6-(1-D-ribitylamino)uracil. 5-Amino-6-(5'-phospho-D-ribitylamino)uracil + H2O <=> 5-Amino-6-(1-D-ribitylamino)uracil + Orthophosphate (R07280, EC 3.1.3.104). Catalysed by 5-amino-6-(5-phospho-D-ribitylamino)uracil phosphatase: HMPREF0351_10996, HMPREF0351_12472.
Riboflavin => FMN. ATP + Riboflavin <=> ADP + FMN (R00549, EC 2.7.1.26). Catalysed by riboflavin kinase / FMN adenylyltransferase: ribK_ribF (HMPREF0351_11665).
FMN => FAD. ATP + FMN <=> Diphosphate + FAD (R00161, EC 2.7.7.2). Catalysed by riboflavin kinase / FMN adenylyltransferase: ribK_ribF.
Dimethylallyl diphosphate => Dimethylallyl phosphate. Dimethylallyl diphosphate + H2O <=> Dimethylallyl phosphate + Orthophosphate (R12896, EC 3.6.1.-). Catalysed by ADP-ribose diphosphatase: nudF (HMPREF0351_10543), nudF2 (HMPREF0351_11940).
